ppGpp biosynthesis in an organism or community that the file does not name
Subsystem of Rectum.out.p_ctg.gfa.seq.fa.len.circular.fa.137 (ParkinsonLab/ChickenGIT_modeling), a genome-scale metabolic model of an organism or community that the file does not name. It holds 16 reactions and 2 genes.

- ATP + 2'-Deoxy-5-hydroxymethylcytidine-5'-diphosphate <=> ADP + 2'-Deoxy-5-hydroxymethylcytidine-5'-triphosphate in the cytosol. ATP:2'-deoxy-5-hydroxymethylcytidine-5'-diphosphate phosphotransferase (EC 2.7.4.6), encoded by Rectum_out_p_ctg_gfa_seq_fa_len_circular_862353_862976.
- ATP + UDP <=> ADP + UTP in the cytosol. ATP:UDP phosphotransferase (EC 2.7.4.6), encoded by Rectum_out_p_ctg_gfa_seq_fa_len_circular_862353_862976.
- ATP + GDP <=> ADP + GTP in the cytosol. ATP:GDP phosphotransferase (EC 2.7.4.6), encoded by Rectum_out_p_ctg_gfa_seq_fa_len_circular_862353_862976.
- ATP + NDP <=> ADP + NTP in the cytosol. ATP:nucleoside-diphosphate phosphotransferase (EC 2.7.4.6), encoded by Rectum_out_p_ctg_gfa_seq_fa_len_circular_862353_862976.
- ATP + GTP => 2 H+ + AMP + Guanosine 5'-triphosphate,3'-diphosphate in the cytosol. ATP:GTP 3'-diphosphotransferase (EC 2.7.6.5), encoded by Rectum_out_p_ctg_gfa_seq_fa_len_circular_1387693_1385597.
- H2O + Guanosine 5'-triphosphate,3'-diphosphate => Phosphate + H+ + Guanosine 3',5'-bis(diphosphate) in the cytosol. Guanosine 3'-diphosphate 5'-triphosphate 5'-phosphohydrolase (EC 3.6.1.40), no gene assigned.
- H2O + Guanosine 3',5'-bis(diphosphate) => PPi + GDP in the cytosol. guanosine-3',5'-bis(diphosphate) 3'-diphosphohydrolase (EC 3.1.7.2), encoded by Rectum_out_p_ctg_gfa_seq_fa_len_circular_1387693_1385597.
- ATP + CDP <=> ADP + CTP in the cytosol. ATP:CDP phosphotransferase (EC 2.7.4.6), encoded by Rectum_out_p_ctg_gfa_seq_fa_len_circular_862353_862976.
- ATP + IDP <=> ADP + ITP in the cytosol. ATP:IDP phosphotransferase (EC 2.7.4.6), encoded by Rectum_out_p_ctg_gfa_seq_fa_len_circular_862353_862976.
- ATP + dADP <=> ADP + dATP in the cytosol. ATP:dADP phosphotransferase (EC 2.7.4.6), encoded by Rectum_out_p_ctg_gfa_seq_fa_len_circular_862353_862976.
- ATP + dGDP <=> ADP + dGTP in the cytosol. ATP:dGDP phosphotransferase (EC 2.7.4.6), encoded by Rectum_out_p_ctg_gfa_seq_fa_len_circular_862353_862976.
- ATP + dTDP <=> ADP + TTP in the cytosol. ATP:dTDP phosphotransferase (EC 2.7.4.6), encoded by Rectum_out_p_ctg_gfa_seq_fa_len_circular_862353_862976.
- ATP + dCDP <=> ADP + dCTP in the cytosol. ATP:dCDP phosphotransferase (EC 2.7.4.6), encoded by Rectum_out_p_ctg_gfa_seq_fa_len_circular_862353_862976.
- ATP + dUDP <=> ADP + dUTP in the cytosol. ATP:dUDP phosphotransferase (EC 2.7.4.6), encoded by Rectum_out_p_ctg_gfa_seq_fa_len_circular_862353_862976.
- ATP + dIDP <=> ADP + dITP in the cytosol. ATP:dIDP phosphotransferase (EC 2.7.4.6), encoded by Rectum_out_p_ctg_gfa_seq_fa_len_circular_862353_862976.
- ATP + GDP => 2 H+ + AMP + Guanosine 3',5'-bis(diphosphate) in the cytosol. GDP diphosphokinase (EC 2.7.6.5), encoded by Rectum_out_p_ctg_gfa_seq_fa_len_circular_1387693_1385597.

Genes: Rectum_out_p_ctg_gfa_seq_fa_len_circular_862353_862976, Rectum_out_p_ctg_gfa_seq_fa_len_circular_1387693_1385597